Biosynthesis of nucleotide sugars - Oncorhynchus gorbuscha (pink salmon)
KEGG pathway ogo01250
Organism: Oncorhynchus gorbuscha (pink salmon) (Eukaryotes > Animals > Fishes > other Teleostei)
The steps and any description are KEGG's general ones. This genome's genes are matched to them by orthology.
Class: Pathway map

CMP-Neu5Ac/Neu5Gc biosynthesis, animals, UDP-GlcNAc => CMP-Neu5Ac => CMP-Neu5Gc (module M00955, complete in this genome):
1. UDP-N-acetyl-alpha-D-glucosamine => N-Acetyl-D-mannosamine. UDP-N-acetyl-alpha-D-glucosamine + H2O <=> N-Acetyl-D-mannosamine + UDP (R00414, EC 3.2.1.183). Catalysed by bifunctional UDP-N-acetylglucosamine 2-epimerase / N-acetylmannosamine kinase: 124001482, gne (124012377).
2. N-Acetyl-D-mannosamine => N-Acetyl-D-mannosamine 6-phosphate. ATP + N-Acetyl-D-mannosamine <=> ADP + N-Acetyl-D-mannosamine 6-phosphate (R02705, EC 2.7.1.60). Catalysed by bifunctional UDP-N-acetylglucosamine 2-epimerase / N-acetylmannosamine kinase: 124001482, gne.
3. N-Acetyl-D-mannosamine 6-phosphate => N-Acetylneuraminate 9-phosphate. N-Acetylneuraminate 9-phosphate + Orthophosphate <=> N-Acetyl-D-mannosamine 6-phosphate + Phosphoenolpyruvate + H2O (R04435, EC 2.5.1.56, 2.5.1.57). Catalysed by sialic acid synthase: 124001941, 124001943, 124012735.
4. N-Acetylneuraminate 9-phosphate => N-Acetylneuraminate. N-Acetylneuraminate 9-phosphate + H2O <=> N-Acetylneuraminate + Orthophosphate (R01805, EC 3.1.3.29). Catalysed by N-acylneuraminate-9-phosphatase: 124037182.
5. N-Acetylneuraminate <=> CMP-N-acetylneuraminate. CTP + N-Acetylneuraminate <=> Diphosphate + CMP-N-acetylneuraminate (R01117, EC 2.7.7.43). Catalysed by N-acylneuraminate/3-deoxy-D-glycero-D-galacto-nononate cytidylyltransferase: 124002066, cmasa (124017676), 124027201, 124028462, 124028543.
6. CMP-N-acetylneuraminate <=> CMP-N-glycoloylneuraminate. CMP-N-acetylneuraminate + 2 Ferrocytochrome b5 + Oxygen + 2 H+ <=> CMP-N-glycoloylneuraminate + 2 Ferricytochrome b5 + H2O (R01115, EC 1.14.18.2). Catalysed by CMP-N-acetylneuraminate monooxygenase: cmah (123994502).

UDP-GlcNAc biosynthesis, eukaryotes, Fru-6P => UDP-GlcNAc (module M00892, complete in this genome):
1. D-Fructose 6-phosphate => D-Glucosamine 6-phosphate. L-Glutamine + D-Fructose 6-phosphate <=> L-Glutamate + D-Glucosamine 6-phosphate (R00768, EC 2.6.1.16). Catalysed by glutamine---fructose-6-phosphate transaminase (isomerizing): 123993249, gfpt2 (124007459), 124011087, 124034329, 124036292.
2. D-Glucosamine 6-phosphate => N-Acetyl-D-glucosamine 6-phosphate. Acetyl-CoA + D-Glucosamine 6-phosphate <=> CoA + N-Acetyl-D-glucosamine 6-phosphate (R02058, EC 2.3.1.4). Catalysed by glucosamine-phosphate N-acetyltransferase: gnpnat1 (124046233).
3. N-Acetyl-D-glucosamine 6-phosphate <=> N-Acetyl-alpha-D-glucosamine 1-phosphate (R08193, EC 5.4.2.3). Catalysed by phosphoacetylglucosamine mutase: pgm3 (123995178).
4. N-Acetyl-alpha-D-glucosamine 1-phosphate => UDP-N-acetyl-alpha-D-glucosamine. UTP + N-Acetyl-alpha-D-glucosamine 1-phosphate <=> Diphosphate + UDP-N-acetyl-alpha-D-glucosamine (R00416, EC 2.7.7.23). Catalysed by UDP-N-acetylglucosamine/UDP-N-acetylgalactosamine diphosphorylase: uap1l1 (123989401), 123996797, 124037880.

UDP-Glc biosynthesis, Glc => UDP-Glc (module M00549, complete in this genome):
1. alpha-D-Glucose => alpha-D-Glucose 6-phosphate. ATP + alpha-D-Glucose <=> ADP + alpha-D-Glucose 6-phosphate (R01786, EC 2.7.1.1, 2.7.1.2). Catalysed by hexokinase: 124002487, 124034167, hk1 (124038426), hkdc1 (124038427), 124040370; glucokinase: 124034107, 124036534.
2. alpha-D-Glucose 6-phosphate => D-Glucose 1-phosphate. D-Glucose 1-phosphate <=> alpha-D-Glucose 6-phosphate (R00959, EC 5.4.2.2). Catalysed by phosphoglucomutase: pgm1 (123996648), 124009882, 124038024; phosphoglucomutase / phosphopentomutase: 124028730.
3. D-Glucose 1-phosphate => UDP-glucose. UTP + D-Glucose 1-phosphate <=> Diphosphate + UDP-glucose (R00289, EC 2.7.7.9). Catalysed by UTP--glucose-1-phosphate uridylyltransferase: 124002469, 124016376, 124020080.

GDP-Man biosynthesis, Man => GDP-Man (module M01015, complete in this genome):
1. D-Mannose => D-Mannose 6-phosphate. ATP + D-Mannose <=> ADP + D-Mannose 6-phosphate (R01326, EC 2.7.1.1). Catalysed by hexokinase: 124002487, 124034167, hk1, hkdc1, 124040370.
2. D-Mannose 6-phosphate <=> D-Mannose 1-phosphate (R01818, EC 5.4.2.8). Catalysed by phosphomannomutase: 124000854, 124016210, 124021176, 124025392.
3. D-Mannose 1-phosphate => GDP-mannose. GTP + D-Mannose 1-phosphate <=> Diphosphate + GDP-mannose (R00885, EC 2.7.7.13). Catalysed by mannose-1-phosphate guanylyltransferase: gmppb (124025411), 124042010, 124043800.

UDP-Gal biosynthesis, Gal => UDP-Gal (module M00554, complete in this genome):
1. alpha-D-Galactose => alpha-D-Galactose 1-phosphate. ATP + alpha-D-Galactose <=> ADP + alpha-D-Galactose 1-phosphate (R01092, EC 2.7.1.6). Catalysed by galactokinase: galk1 (124048111).
2. alpha-D-Galactose 1-phosphate => UDP-alpha-D-galactose. UDP-glucose + alpha-D-Galactose 1-phosphate <=> D-Glucose 1-phosphate + UDP-alpha-D-galactose (R00955, EC 2.7.7.12). Catalysed by UDPglucose--hexose-1-phosphate uridylyltransferase: galt (124000451).

GDP-L-Fuc biosynthesis, GDP-Man => GDP-L-Fuc (module M01016, complete in this genome):
1. GDP-mannose => GDP-4-dehydro-6-deoxy-D-mannose. GDP-mannose <=> GDP-4-dehydro-6-deoxy-D-mannose + H2O (R00888, EC 4.2.1.47). Catalysed by GDPmannose 4,6-dehydratase: 124017968.
2. GDP-4-dehydro-6-deoxy-D-mannose => GDP-L-fucose. GDP-L-fucose + NADP+ <=> GDP-4-dehydro-6-deoxy-D-mannose + NADPH + H+ (R05692, EC 1.1.1.271). Catalysed by GDP-L-fucose synthase: 123996692, 123999406, 124021203, 124038068.

GDP-L-Fuc biosynthesis, L-Fuc => GDP-L-Fuc (module M01001, complete in this genome):
1. L-Fucose => L-Fucose 1-phosphate. ATP + L-Fucose <=> ADP + L-Fucose 1-phosphate (R03161, EC 2.7.1.52). Catalysed by fucokinase: 124040748.
2. L-Fucose 1-phosphate => GDP-L-fucose. GTP + L-Fucose 1-phosphate <=> Diphosphate + GDP-L-fucose (R01951, EC 2.7.7.30). Catalysed by fucose-1-phosphate guanylyltransferase: fpgt (123996755).

UDP-Xyl/L-Ara biosynthesis, UDP-Glc => UDP-Xyl => UDP-L-Ala (module M00997, partly present):
1. UDP-glucose => UDP-glucuronate. UDP-glucose + H2O + 2 NAD+ <=> UDP-glucuronate + 2 NADH + 2 H+ (R00286, EC 1.1.1.22). Catalysed by UDPglucose 6-dehydrogenase: 123993573, 124007053, 124022908.
2. UDP-glucuronate => UDP-D-xylose. UDP-glucuronate <=> UDP-D-xylose + CO2 (R01384, EC 4.1.1.35). Catalysed by UDP-glucuronate decarboxylase: uxs1 (124044203).
3. UDP-D-xylose <=> UDP-L-arabinose. Reaction R01473. No gene is listed for this step.

UDP-GlcA biosynthesis, myo-inositol => GlcA => UDP-GlcA (module M00994, partly present):
1. myo-Inositol => D-Glucuronate. myo-Inositol + Oxygen <=> D-Glucuronate + H2O (R01184, EC 1.13.99.1). Catalysed by inositol oxygenase: miox (124036006).
2. D-Glucuronate => D-Glucuronate 1-phosphate. ATP + D-Glucuronate <=> ADP + D-Glucuronate 1-phosphate (R01476, EC 2.7.1.43). Catalysed by glucuronokinase: 124004789.
3. D-Glucuronate 1-phosphate => UDP-glucuronate. Reaction R01381. No gene is listed for this step.

Further reactions:
* dTDP-glucose => dTDP-4-oxo-6-deoxy-D-glucose. dTDP-glucose <=> dTDP-4-oxo-6-deoxy-D-glucose + H2O (R06513, EC 4.2.1.46). Catalysed by dTDP-glucose 4,6-dehydratase: 124008138, 124010915.
* D-Fructose 6-phosphate <=> D-Mannose 6-phosphate. D-Mannose 6-phosphate <=> D-Fructose 6-phosphate (R00772, EC 5.3.1.8). Catalysed by mannose-6-phosphate isomerase: mpi (124039834).
* N-Acetyl-alpha-D-galactosamine 1-phosphate => UDP-N-acetyl-D-galactosamine. UTP + N-Acetyl-alpha-D-galactosamine 1-phosphate <=> Diphosphate + UDP-N-acetyl-D-galactosamine (R10183, EC 2.7.7.83). Catalysed by UDP-N-acetylglucosamine/UDP-N-acetylgalactosamine diphosphorylase: uap1l1, 123996797, 124037880.
* D-Mannose 6-phosphate => 3-Deoxy-D-glycero-D-galacto-non-2-ulopyranosonate 9-phosphate. Phosphoenolpyruvate + D-Mannose 6-phosphate + H2O <=> 3-Deoxy-D-glycero-D-galacto-non-2-ulopyranosonate 9-phosphate + Orthophosphate (R11439, EC 2.5.1.132). Catalysed by sialic acid synthase: 124001941, 124001943, 124012735.
* 3-Deoxy-D-glycero-D-galacto-non-2-ulopyranosonate => CMP-3-deoxy-D-glycero-D-galacto-non-2-ulopyranosonate. CTP + 3-Deoxy-D-glycero-D-galacto-non-2-ulopyranosonate <=> Diphosphate + CMP-3-deoxy-D-glycero-D-galacto-non-2-ulopyranosonate (R11441, EC 2.7.7.92). Catalysed by N-acylneuraminate/3-deoxy-D-glycero-D-galacto-nononate cytidylyltransferase: 124002066, cmasa, 124027201, 124028462, 124028543.
* N-Acetyl-D-glucosamine => N-Acetyl-D-glucosamine 6-phosphate. ATP + N-Acetyl-D-glucosamine <=> ADP + N-Acetyl-D-glucosamine 6-phosphate (R01201, EC 2.7.1.59). Catalysed by N-acetylglucosamine kinase: nagk (124007933).
* UDP-glucose <=> UDP-alpha-D-galactose (R00291, EC 5.1.3.2). Catalysed by UDP-glucose 4-epimerase: 124002210, 124045235.
* alpha-D-Glucose 6-phosphate <=> D-Fructose 6-phosphate (R13199, EC 5.3.1.9). Catalysed by glucose-6-phosphate isomerase: 124033593, gpia (124033780), 124035575.
* D-Fructose => D-Fructose 6-phosphate. ATP + D-Fructose <=> ADP + D-Fructose 6-phosphate (R00760, EC 2.7.1.1). Catalysed by hexokinase: 124002487, 124034167, hk1, hkdc1, 124040370.
* D-Glucosamine => D-Glucosamine 6-phosphate. ATP + D-Glucosamine <=> ADP + D-Glucosamine 6-phosphate (R01961, EC 2.7.1.1). Catalysed by hexokinase: 124002487, 124034167, hk1, hkdc1, 124040370.
* N-Acetyl-D-galactosamine => N-Acetyl-alpha-D-galactosamine 1-phosphate. N-Acetyl-D-galactosamine + ATP <=> N-Acetyl-alpha-D-galactosamine 1-phosphate + ADP (R08967, EC 2.7.1.157). Catalysed by N-acetylgalactosamine kinase: galk2 (124031836).

Modules complete in this genome:
* UDP-Glc biosynthesis, Glc => UDP-Glc (M00549)
* UDP-Gal biosynthesis, Gal => UDP-Gal (M00554)
* UDP-GlcNAc biosynthesis, eukaryotes, Fru-6P => UDP-GlcNAc (M00892)
* CMP-Neu5Ac/Neu5Gc biosynthesis, animals, UDP-GlcNAc => CMP-Neu5Ac => CMP-Neu5Gc (M00955)
* GDP-L-Fuc biosynthesis, GDP-Man => GDP-L-Fuc (M01016)
* UDP-GlcNAc biosynthesis, GlcNAc => UDP-GlcNAc (M01003)
* GDP-Man biosynthesis, Man => GDP-Man (M01015)
* GDP-L-Fuc biosynthesis, L-Fuc => GDP-L-Fuc (M01001)
* GDP-Man biosynthesis, Fru-6P => GDP-Man (M01000)
